GCF_022693625.1 (pascalaldo/bigg_models_data): Methionine Metabolism
Organism: an organism or community that the file does not name
20 reactions and 25 genes.
The model file names no subsystems; reactions are grouped by the subsystem or pathway that their identifiers have in BiGG, VMH, KEGG or MetaCyc, so a group may be only a fragment of its pathway.

reaction | equation | compartment | EC | gene rule | PMID
HSERTA: Homoserine O trans acetylase | Acetyl-CoA + L-Homoserine → O Acetyl L homoserine + Coenzyme A | cytosol | 2.3.1.31 | CLOINNGCF_022693625_14040 or CLOINNGCF_022693625_22785 | -
AHSERL: O acetylhomoserine  thiol  lyase | O Acetyl L homoserine + Methanethiol → Acetate + H+ + L-Methionine | cytosol | 2.5.1.49 | CLOINNGCF_022693625_14045 and CLOINNGCF_022693625_22595 | -
METAT: Methionine adenosyltransferase | ATP + H2O + L-Methionine → S-Adenosyl-L-methionine + Phosphate + Diphosphate | cytosol | 2.5.1.6 | CLOINNGCF_022693625_00520 or CLOINNGCF_022693625_12990 or CLOINNGCF_022693625_17360 | -
CYTOM: Cytosine 5 methyltransferase | S-Adenosyl-L-methionine + Cytosine ⇌ 5-Methylcytosine + S-Adenosyl-L-homocysteine + H+ | cytosol | 2.1.1.37 | CLOINNGCF_022693625_02385 | -
AHCYSNS: S-adenosylhomocysteine nucleosidase | S-Adenosyl-L-homocysteine + H2O → Adenine + S-Ribosyl-L-homocysteine | cytosol | 3.2.2.9 | CLOINNGCF_022693625_18160 or CLOINNGCF_022693625_21550 | -
RHCCE: S-ribosylhomocysteine cleavage enzyme | S-Ribosyl-L-homocysteine → 4,5-dihydroxy-2,3-pentanedione + L-Homocysteine | cytosol | 4.4.1.21 | CLOINNGCF_022693625_19650 | -
DHPTDCs2: 4,5-dihydroxy-2,3-pentanedione cyclization (spontaneous) | 4,5-dihydroxy-2,3-pentanedione → (2R,4S)-2-methyl-2,4-dihydroxydihydrofuran-3-one | cytosol | - | none (spontaneous) | -
MTHTHFSs: (2R,4S)-2-methyl-2,3,3,4-tetrahydroxytetrahydrofuran synthesis (spontaneous) | H2O + (2R,4S)-2-methyl-2,4-dihydroxydihydrofuran-3-one → (2R,4S)-2-methyl-2,3,3,4-tetrahydroxytetrahydrofuran | cytosol | - | none (spontaneous) | -
AHCi: Adenosylhomocysteinase | S-Adenosyl-L-homocysteine + H2O ⇌ Adenosine + L-Homocysteine | cytosol | 3.3.1.1 | CLOINNGCF_022693625_18160 | -
HCYSMT: Homocysteine S-methyltransferase | S-Adenosyl-L-methionine + L-Homocysteine → S-Adenosyl-L-homocysteine + H+ + L-Methionine | cytosol | 2.1.1.10 | CLOINNGCF_022693625_07535 or CLOINNGCF_022693625_16255 | -
METOX1s: Methionine oxidation (spontaneous) | Hydrogen peroxide + L-Methionine → H2O + L-Methionine Sulfoxide | cytosol | - | none (spontaneous) | -
METSOXR1: L-methionine-S-oxide reductase | L-Methionine Sulfoxide + Reduced thioredoxin → H2O + L-Methionine + Oxidized thioredoxin | cytosol | 1.8.4.13, 1.8.4.14 | CLOINNGCF_022693625_00335 or CLOINNGCF_022693625_06085 or CLOINNGCF_022693625_11360 or CLOINNGCF_022693625_18635 or (CLOINNGCF_022693625_00335 and CLOINNGCF_022693625_18635) or (CLOINNGCF_022693625_03275 and CLOINNGCF_022693625_06085) or (CLOINNGCF_022693625_03275 and CLOINNGCF_022693625_18635) or (CLOINNGCF_022693625_11360 and CLOINNGCF_022693625_18635) | -
METOX2s: Methionine oxidation 2 (spontaneous) | Hydrogen peroxide + L-Methionine → H2O + L-methionine-R-sulfoxide | cytosol | - | none (spontaneous) | -
METSOXR2: L-methionine-R-sulfoxide reductase | L-methionine-R-sulfoxide + Reduced thioredoxin → H2O + L-Methionine + Oxidized thioredoxin | cytosol | 1.8.4.14 | CLOINNGCF_022693625_00335 or CLOINNGCF_022693625_06085 or CLOINNGCF_022693625_11360 or CLOINNGCF_022693625_18635 or (CLOINNGCF_022693625_03275 and CLOINNGCF_022693625_06085) or (CLOINNGCF_022693625_03275 and CLOINNGCF_022693625_18635) | -
METS: Methionine synthase | 5-Methyltetrahydrofolate + L-Homocysteine → H+ + L-Methionine + 5,6,7,8-Tetrahydrofolate | cytosol | 2.1.1.13 | CLOINNGCF_022693625_07530 or CLOINNGCF_022693625_07535 or CLOINNGCF_022693625_18390 | -
SHSL2r: O-succinylhomoserine lyase (H2S) | Hydrogen sulfide + O-Succinyl-L-homoserine ⇌ H+ + L-Homocysteine + Succinate | cytosol | 2.5.1.-, 2.5.1.48 | CLOINNGCF_022693625_22785 | -
AHSERL2: O acetylhomoserine  thiol  lyase | O Acetyl L homoserine + Hydrogen sulfide → Acetate + H+ + L-Homocysteine | cytosol | 2.5.1.49 | CLOINNGCF_022693625_14045 or CLOINNGCF_022693625_22785 | -
HSST: Homoserine O-succinyltransferase | L-Homoserine + Succinyl-CoA → Coenzyme A + O-Succinyl-L-homoserine | cytosol | 2.3.1.46 | CLOINNGCF_022693625_14040 | -
SHSL1: O-succinylhomoserine lyase (L-cysteine) | L-Cysteine + O-Succinyl-L-homoserine → L-Cystathionine + H+ + Succinate | cytosol | 2.5.1.48 | CLOINNGCF_022693625_14045 or CLOINNGCF_022693625_22785 | -
CYSTL: Cystathionine b-lyase | L-Cystathionine + H2O → L-Homocysteine + Ammonium + Pyruvate | cytosol | 4.4.1.8 | CLOINNGCF_022693625_00475 or CLOINNGCF_022693625_10355 or CLOINNGCF_022693625_16310 or CLOINNGCF_022693625_18595 or CLOINNGCF_022693625_21080 | -

Genes: CLOINNGCF_022693625_18160, CLOINNGCF_022693625_21550, CLOINNGCF_022693625_14045, CLOINNGCF_022693625_22595, CLOINNGCF_022693625_22785, CLOINNGCF_022693625_00475, CLOINNGCF_022693625_10355, CLOINNGCF_022693625_16310, CLOINNGCF_022693625_18595, CLOINNGCF_022693625_21080, CLOINNGCF_022693625_02385, CLOINNGCF_022693625_07535, CLOINNGCF_022693625_16255, CLOINNGCF_022693625_14040, CLOINNGCF_022693625_00520, CLOINNGCF_022693625_12990, CLOINNGCF_022693625_17360, CLOINNGCF_022693625_07530, CLOINNGCF_022693625_18390, CLOINNGCF_022693625_00335, CLOINNGCF_022693625_06085, CLOINNGCF_022693625_11360, CLOINNGCF_022693625_18635, CLOINNGCF_022693625_03275, CLOINNGCF_022693625_19650